Urea cycle in Escherichia coli KTE221
Subsystem of AGORA2 Escherichia coli KTE221, a genome-scale metabolic model of Escherichia coli KTE221, version 2.01. It holds 9 reactions and 19 genes.

1. N-acetylglutamate synthase (ACGS), EC 2.3.1.1
   Acetyl-CoA + L-glutamate → N-acetyl-L-glutamate(2-) + CoA + H+  (cytosol)
   Genes: 1181767.3.3313_1.peg
   MetaNetX MNXR30582

2. Acetylornithine deacetylase, reversible (ACODAr), EC 3.5.1.14, 3.5.1.16
   N(2)-acetyl-L-ornithine + H2O ⇌ Acetate + Ornithine  (cytosol)
   Genes: 1181767.3.1586_14.peg or 1181767.3.2200_10.peg or 1181767.3.3144_14.peg or 1181767.3.3964.peg
   MetaNetX MNXR30607

3. Glycine Amidinotransferase, Cytosolic (GLYAMDTRc), EC 2.1.4.1
   L-arginine + Glycine ⇌ guanidinoacetic acid + Ornithine  (cytosol)
   Genes: A17G_RS13165 or A17G_RS18520 or A17G_RS04330 or A17G_RS22865
   MetaNetX MNXR100312

4. ornithine carbamoyltransferase (OCBT), EC 2.1.3.3
   Carbamoyl phosphate + Ornithine ⇌ L-citrulline + H+ + phosphate  (cytosol)
   Genes: 1181767.3.4928_21.peg
   MetaNetX MNXR51003

5. Ornithine Decarboxylase (ORNDC), EC 4.1.1.17
   H+ + Ornithine → CO2 + Putrescine  (cytosol)
   Genes: (A17G_RS13785 or WP_001372249.1 or A17G_RS01855 or WP_000839748.1) or (A17G_RS02565 or WP_001774598.1)
   Rhea 22967; KEGG R00670; MetaNetX MNXR102209

6. Spermidine Synthase (SPMS), EC 2.5.1.16
   S-Adenosylmethioninamine + Putrescine → 5-Methylthioadenosine + H+ + Spermidine  (cytosol)
   Genes: A17G_RS22340
   KEGG R01920; MetaNetX MNXR95860

7. N-acetyl-g-glutamyl-phosphate reductase (AGPR), EC 1.2.1.38
   2-acetamido-5-oxopentanoate + NADP+ + phosphate ⇌ N-acetyl-L-gamma-glutamyl phosphate(3-) + H+ + NADPH  (cytosol)
   Genes: 1181767.3.4610.peg
   MetaNetX MNXR571

8. L-Glutamate 5-Semialdehyde Dehydratase (Spontaneous) (G5SADs)
   L-Glutamate 5-semialdehyde → 1-Pyrroline-5-carboxylate + H2O + H+  (cytosol)
   Rhea 28237; KEGG R03314; MetaNetX MNXR99897

9. L-Glutamine:Pyruvate Aminotransferase (r0156), EC 2.6.1.15
   L-glutamine + Pyruvate → 2-oxoglutaramate + L-alanine  (cytosol)
   Genes: WP_001774418.1
   KEGG R00576; MetaNetX MNXR105309

Genes: 1181767.3.3313_1.peg, 1181767.3.1586_14.peg, 1181767.3.2200_10.peg, 1181767.3.3144_14.peg, 1181767.3.3964.peg, 1181767.3.4610.peg, A17G_RS13165, A17G_RS18520, A17G_RS04330, A17G_RS22865, 1181767.3.4928_21.peg, A17G_RS13785, WP_001372249.1, A17G_RS01855, WP_000839748.1, A17G_RS02565, WP_001774598.1, A17G_RS22340, WP_001774418.1